AGORA2 Enterococcus faecalis A 3 1: Reactions with no subsystem
Organism: Enterococcus faecalis A 3 1
11 reactions and 10 genes.

1. ATP synthase (four protons for one ATP), EC 3.6.3.14
   ADP [cytosol] + 4 proton [extracellular space] + hydrogenphosphate [cytosol] -> ATP [cytosol] + Water [cytosol] + 3 proton [cytosol]
   Genes: WU1_RS14790 and unknown gene and WU1_RS14770 and WU1_RS14775 and unknown gene and WU1_RS14785 and unknown gene and WU1_RS14780 and unknown gene

2. cytochrome oxidase bd (ubiquinol-8: 2 protons), EC 1.10.3.14
   2 proton [cytosol] + 0.5 O2 [cytosol] + Ubiquinol-8 [cytosol] -> Water [cytosol] + 2 proton [extracellular space] + Ubiquinone-8 [cytosol]
   Genes: 1169246.3.1902_19.peg or 1169246.3.1903.peg

3. frdo, EC 1.18.1.2
   Reduced ferredoxin + Nicotinamide adenine dinucleotide phosphate -> Oxidized ferredoxin + proton + Nicotinamide adenine dinucleotide phosphate - reduced  (cytosol)

4. hydrogenase (ubiquinone-8: 2 protons), EC 1.12.99.6
   Hydrogen [cytosol] + 2 proton [cytosol] + Ubiquinone-8 [cytosol] -> 2 proton [extracellular space] + Ubiquinol-8 [cytosol]
   Genes: unknown gene and WU1_RS13165 and unknown genes

5. NADH dehydrogenase (ubiquinone-8 ), EC 1.6.5.3
   proton + Nicotinamide adenine dinucleotide - reduced + Ubiquinone-8 -> Nicotinamide adenine dinucleotide + Ubiquinol-8  (cytosol)
   Genes: WU1_RS05225 or WU1_RS13135

6. cytochrome oxidase bd (menaquinol-8: 2 protons), EC 1.10.3.12
   2 proton [cytosol] + Menaquinol 8 [cytosol] + 0.5 O2 [cytosol] -> Water [cytosol] + 2 proton [extracellular space] + Menaquinone 8 [cytosol]
   Genes: 1169246.3.1902_19.peg or 1169246.3.1903.peg

7. NADH dehydrogenase (menaquinone-8 & 0 protons), EC 1.6.5.3
   proton + Menaquinone 8 + Nicotinamide adenine dinucleotide - reduced -> Menaquinol 8 + Nicotinamide adenine dinucleotide  (cytosol)
   Genes: WU1_RS13135 or WU1_RS05225

8. Trimethylamine N-oxide reductase (menaquinol 8), EC 1.6.6.9
   proton + Menaquinol 8 + Trimethylamine N-oxide -> Water + Menaquinone 8 + trimethylamine  (cytosol)

9. bio1
   0.0079397 10-Formyltetrahydrofolate + 0.0079397 2-Demethylmenaquinone 8 + 0.0079397 5-Methyltetrahydrofolate + 0.0079397 acyl carrier protein + 0.0018061 Peptidoglycan polymer (n subunits) + 0.0079397 Adenosylcobalamin + 0.0018061 Anteisoheptadecanoyllipoteichoic acid (n=24), linked, unsubstituted + 0.0018061 Anteisoheptadecanoyllipoteichoic acid (n=24), linked, N-acetyl-D-glucosamine + 0.0018061 Anteisoheptadecanoyllipoteichoic acid (n=24), linked, D-alanine substituted + 0.0018061 Anteisoheptadecanoyllipoteichoic acid (n=24), linked, glucose substituted + 0.26756 L-alanine + 0.0079397 S-Adenosyl-L-methionine + 0.1934 L-arginine + 0.14833 L-asparagine + 0.14833 L-aspartate + 41.2914 ATP + 0.0079397 calcium(2+) + 0.0079397 Chloride + 0.0085871 cardiolipin (tetraoctadecanoyl, n-C18:0) + 0.0085871 cardiolipin (14-methyl-hexadecanoyl, anteiso-C17) + 0.0085871 cardiolipin (15-methyl-hexadecanoyl, iso-C17) + 0.0079397 Coenzyme A + 0.0079397 Co2+ + 0.026124 CTP + 0.0079397 Cu2+ + 0.056954 L-cysteine + 0.016717 dATP + 0.010159 dCTP + 0.010159 dGTP + DNA replication + 0.016717 dTTP + 0.0079397 Flavin adenine dinucleotide oxidized + 0.0079397 Fe2+ + 0.0079397 Fe3+ + 0.261 L-glutamine + 0.261 L-glutamate + 0.40933 Glycine + 0.0018061 glycerol teichoic acid (n=45), linked, unsubstituted + 0.0018061 glycerol teichoic acid (n=45), linked, D-ala substituted + 0.0018061 glycerol teichoic acid (n=45), linked, glucose substituted + 0.0079397 Reduced glutathione + 0.042403 GTP + 41.257 proton + 0.081948 L-histidine + 0.0018061 Isoheptadecanoyllipoteichoic acid (n=24), linked, unsubstituted + 0.0018061 Isoheptadecanoyllipoteichoic acid (n=24), linked, N-acetyl-D-glucosamine + 0.0018061 Isoheptadecanoyllipoteichoic acid (n=24), linked, D-alanine substituted + 0.0018061 Isoheptadecanoyllipoteichoic acid (n=24), linked, glucose substituted + 0.27043 L-isoleucine + 0.0079397 potassium + 0.34746 L-leucine + 0.3237 L-lysine + 0.1135 L-methionine + 0.0079397 magnesium + 0.0079397 Mn2+ + 0.0079397 Menaquinone 8 + 0.0079397 Nicotinamide adenine dinucleotide + 0.0079397 Nicotinamide adenine dinucleotide phosphate + 0.0085871 phosphatidylethanolamine (dioctadecanoyl, n-C18:0) + 0.0085871 Phosphatidylethanolamine (14-methyl-hexadecanoyl, anteiso-C17) + 0.0085871 Phosphatidylethanolamine (15-methyl-hexadecanoyl, iso-C17) + 0.0085871 Phosphatidylglycerol (dioctadecanoyl, n-C18:0) + 0.0085871 Phosphatidylglycerol (14-methyl-hexadecanoyl, anteiso-C17) + 0.0085871 Phosphatidylglycerol (15-methyl-hexadecanoyl, iso-C17) + 0.17619 L-phenylalanine + 0.0079397 Protoheme + 0.16103 L-proline + Protein biosynthesis + 0.0079397 Putrescine + 0.0079397 Pyridoxal 5-phosphate + 0.0079397 Ubiquinone-8 + 0.0079397 Riboflavin + RNA transcription + 0.21675 L-serine + 0.0079397 Siroheme + 0.0079397 sulfate + 0.0079397 Spermidine + 0.0018061 Stearoyllipoteichoic acid (n=24), linked, unsubstituted + 0.0018061 Stearoyllipoteichoic acid (n=24), linked, N-acetyl-D-glucosamine + 0.0018061 Stearoyllipoteichoic acid (n=24), linked, D-alanine substituted + 0.0018061 Stearoyllipoteichoic acid (n=24), linked, glucose substituted + 0.0018061 minor teichoic acid (acetylgalactosamine glucose phosphate, n=30) + 0.0079397 5,6,7,8-Tetrahydrofolate + 0.0079397 Thiamine diphosphate + 0.18684 L-threonine + 0.054496 L-tryptophan + 0.11104 L-tyrosine + 0.0018061 Undecaprenyl diphosphate + 0.028225 UTP + 0.30772 L-valine + 0.0079397 Zinc -> 0.0072242 Peptidoglycan polymer (n-1 subunits) + 41.257 ADP + 0.0079397 apoprotein + Produced biomass + 0.0079397 Cobinamide + 0.0079397 5,6-Dimethylbenzimidazole + 45.354 Water + 41.2491 hydrogenphosphate + 0.1849 Diphosphate  (cytosol)

10. NADH dehydrogenase (demethylmenaquinone-8 & 0 protons), EC 1.6.5.3
   2-Demethylmenaquinone 8 + proton + Nicotinamide adenine dinucleotide - reduced -> 2-Demethylmenaquinol 8 + Nicotinamide adenine dinucleotide  (cytosol)
   Genes: WU1_RS13135 or WU1_RS05225

11. Trimethylamine N-oxide reductase (demethylmenaquinol 8), EC 1.6.6.9
   2-Demethylmenaquinol 8 + proton + Trimethylamine N-oxide -> 2-Demethylmenaquinone 8 + Water + trimethylamine  (cytosol)

Genes: WU1_RS14790, WU1_RS14770, WU1_RS14775, WU1_RS14785, WU1_RS14780, 1169246.3.1902_19.peg, 1169246.3.1903.peg, WU1_RS13165, WU1_RS13135, WU1_RS05225